Cardiolipin Biosynthesis CL(a-13:0/15:0/22:0/23:0) (SMP0232107)

Organism: Homo sapiens
Category: Metabolite Pathway / Metabolic

Summary
Cardiolipin (CL) is an important component of the inner mitochondrial membrane where it constitutes about 20% of the total lipid composition. It is essential for the optimal function of numerous enzymes that are involved in mitochondrial energy metabolism (Wikipedia). Cardiolipin biosynthesis occurs mainly in the mitochondria, but there also exists an alternative synthesis route for CDP-diacylglycerol that takes place in the endoplasmic reticulum. This second route may supplement this pathway. All membrane-localized enzymes are coloured dark green in the image. First, dihydroxyacetone phosphate (or glycerone phosphate) from glycolysis is used by the cytosolic enzyme glycerol-3-phosphate dehydrogenase [NAD(+)] to synthesize sn-glycerol 3-phosphate. Second, the mitochondrial outer membrane enzyme glycerol-3-phosphate acyltransferase esterifies an acyl-group to the sn-1 position of sn-glycerol 3-phosphate to form 1-acyl-sn-glycerol 3-phosphate (lysophosphatidic acid or LPA). Third, the enzyme 1-acyl-sn-glycerol-3-phosphate acyltransferase converts LPA into phosphatidic acid (PA or 1,2-diacyl-sn-glycerol 3-phosphate) by esterifying an acyl-group to the sn-2 position of the glycerol backbone. PA is then transferred to the inner mitochondrial membrane to continue cardiolipin synthesis. Fourth, magnesium-dependent phosphatidate cytidylyltransferase catalyzes the conversion of PA into CDP-diacylglycerol. Fifth, CDP-diacylglycerol--glycerol-3-phosphate 3-phosphatidyltransferase synthesizes phosphatidylglycerophosphate (PGP). Sixth, phosphatidylglycerophosphatase and protein-tyrosine phosphatase dephosphorylates PGP to form phosphatidylglycerol (PG). Last, cardiolipin synthase catalyzes the synthesis of cardiolipin by transferring a phosphatidyl group from a second CDP-diacylglycerol to PG. It requires a divalent metal cation cofactor.

Reactions among these elements
1. Dihydroxyacetone phosphate + NADH => Glycerol 3-phosphate + NAD; enzyme: Glycerol-3-phosphate dehydrogenase [NAD(+)], cytoplasmic (GPD1)
2. Anteisotridecanoyl-CoA + Glycerol 3-phosphate => Coenzyme A + LysoPA(a-13:0/0:0); enzyme: Glycerol-3-phosphate acyltransferase (GPAM)

Proteins
Glycerol-3-phosphate dehydrogenase [NAD(+)], cytoplasmic (GPD1, P21695); 1-Acyl-sn-glycerol-3-phosphate acyltransferase epsilon (AGPAT5, Q9NUQ2); Phosphatidate cytidylyltransferase 2 (CDS2, O95674); CDP-diacylglycerol--glycerol-3-phosphate 3-phosphatidyltransferase, mitochondrial (PGS1, Q32NB8); Phosphatidylglycerophosphatase and protein-tyrosine phosphatase 1 (PTPMT1, Q8WUK0); Cardiolipin synthase (CRLS1, Q9UJA2); Glycerol-3-phosphate acyltransferase

Genes in the diagram
GPAM

Metabolites
Anteisotridecanoyl-CoA; Coenzyme A; Cytidine monophosphate; Cytidine triphosphate; Dihydroxyacetone phosphate; Glycerol 3-phosphate; Hydrogen Ion; LysoPA(a-13:0/0:0); NAD; NADH; Pentadecanoyl-CoA; PG(16:0/16:0); Phosphate; Pyrophosphate; Water

References
PMID 16678169, PMID 21173190, PMID 22409430, PMID 18238778, PMID 16460752, PMID 24549054, PMID 7772607, PMID 14702039, PMID 17974005